Gut microbiome atlas model msp_0585: Fatty Acid Degradation
Organism: Methanobrevibacter smithii 1 (metagenomic species pangenome msp_0585)
4 reactions.
The model file names no subsystems; reactions are grouped by the subsystem or pathway that their identifiers have in BiGG, VMH, KEGG or MetaCyc, so a group may be only a fragment of its pathway.

- CoA + Acetoacetyl-CoA -> 2 Acetyl-CoA in the cytosol. Acetyl-CoA:acetyl-CoA C-acetyltransferase (EC 2.3.1.16, 2.3.1.9), no gene assigned.
- (S)-3-Hydroxybutyryl-CoA <-> H2O + Crotonyl-CoA in the cytosol. (S)-3-Hydroxybutanoyl-CoA hydro-lyase (EC 4.2.1.17), no gene assigned.
- NADH + H+ + RCHO -> NAD + 1-Alcohol in the cytosol. primary_alcohol:NAD+ oxidoreductase (EC 1.1.1.1, 1.1.1.71), no gene assigned.
- NAD + Reduced rubredoxin <-> NADH + H+ + Oxidized rubredoxin in the cytosol. Rubredoxin:NAD+ oxidoreductase (EC 1.18.1.1, 1.18.1.4), no gene assigned.